Fatty Acid Metabolism in an organism or community that the file does not name
Subsystem of NP_bin_45_pep (JianfengLiu1/Biohydrogen_GEMs_iMeta), a genome-scale metabolic model of an organism or community that the file does not name. It holds 23 reactions and 6 genes.
The model file names no subsystems; reactions are grouped by the subsystem or pathway that their identifiers have in BiGG, VMH, KEGG or MetaCyc, so a group may be only a fragment of its pathway.

1. 2 4 dienoyl CoA reductase
   2 trans 4 cis decadienoyl CoA + H+ + NADPH => Trans-Dec-2-enoyl-CoA + NADP+  (cytosol)
   Genes: NP_bin_45_GM002124

2. Stearoyl CoA desaturase  n C180CoA   n C181CoA, EC 1.14.19.1
   H+ + NADPH + O2 + Stearoyl-CoA (n-C18:0CoA) => 2 H2O + NADP+ + Octadecenoyl-CoA (n-C18:1CoA)  (cytosol)

3. Linoleoyl-CoA hydrolase (18:2(9Z,12Z)), EC 3.1.2.2
   H2O + Linoleic coenzyme A => CoA + H+ + Linoleic acid (all cis C18:2) n-6  (cytosol)
   Genes: NP_bin_45_GM000883

4. Fatty acid  CoA ligase  tetradecenoate, EC 6.2.1.3
   ATP + CoA + Tetradecenoate (n-C14:1) => AMP + Diphosphate + Tetradecenoyl-CoA (n-C14:1CoA)  (cytosol)
   Genes: NP_bin_45_GM000256

5. Fatty acid  CoA ligase  hexanoate
   ATP + CoA + Hexanoate (n-C6:0) => AMP + Hexanoyl-CoA (n-C6:0CoA) + Diphosphate  (cytosol)
   Genes: NP_bin_45_GM000256

6. Palmitoyl Coenzyme A Hydrolase
   H2O + Vaccenyl coenzyme A => CoA + H+ + Vaccenic acid  (cytosol)
   Genes: NP_bin_45_GM000883

7. Malonyl-CoA Decarboxylase cytoplasmic, EC 4.1.1.9
   H+ + Malonyl CoA => Acetyl-CoA + CO2  (cytosol)
   Genes: NP_bin_45_GM000685

8. Fatty acid synthase  n C80   lumped reaction, EC 2.3.1.85
   Acetyl-CoA + 8 H+ + 3 Malonyl CoA + 6 NADPH => 3 CO2 + 4 CoA + 2 H2O + 6 NADP+ + Octanoate (n-C8:0)  (cytosol)
   Genes: NP_bin_45_GM001581

9. Fatty acid synthase  n C100, EC 2.3.1.85
   3 H+ + Malonyl CoA + 2 NADPH + Octanoate (n-C8:0) => CO2 + CoA + Decanoate (n-C10:0) + H2O + 2 NADP+  (cytosol)
   Genes: NP_bin_45_GM001581

10. Fatty acid synthase  n C120, EC 2.3.1.85
   Decanoate (n-C10:0) + 3 H+ + Malonyl CoA + 2 NADPH => CO2 + CoA + Dodecanoate (n-C12:0) + H2O + 2 NADP+  (cytosol)
   Genes: NP_bin_45_GM001581

11. Fatty acid synthase  n C140, EC 2.3.1.85
   Dodecanoate (n-C12:0) + 3 H+ + Malonyl CoA + 2 NADPH => CO2 + CoA + H2O + 2 NADP+ + Tetradecanoate (n-C14:0)  (cytosol)
   Genes: NP_bin_45_GM001581 or NP_bin_45_GM002070

12. Fatty acid synthase  n C160, EC 2.3.1.85
   3 H+ + Malonyl CoA + 2 NADPH + Tetradecanoate (n-C14:0) => CO2 + CoA + H2O + Hexadecanoate (n-C16:0) + 2 NADP+  (cytosol)
   Genes: NP_bin_45_GM001581

13. Fatty acid synthase  n C180, EC 2.3.1.85
   3 H+ + Hexadecanoate (n-C16:0) + Malonyl CoA + 2 NADPH => CO2 + CoA + H2O + 2 NADP+ + Octadecanoate (n-C18:0)  (cytosol)
   Genes: NP_bin_45_GM001581

14. Fatty acid synthase  n C181
   4 H+ + Hexadecanoate (n-C16:0) + Malonyl CoA + 3 NADPH + O2 => CO2 + CoA + 3 H2O + 3 NADP+ + Octadecenoate (n-C18:1)  (cytosol)
   Genes: NP_bin_45_GM001581

15. FAO10
   ATP + 9 CoA + 7 FAD + 8 H2O + 8 NAD+ + Octadecenoate (n-C18:1) => 9 Acetyl-CoA + AMP + 7 FADH2 + 8 H+ + 8 NADH + Diphosphate  (cytosol)

16. Fatty acid synthase  n C161
   4 H+ + Malonyl CoA + 3 NADPH + O2 + Tetradecanoate (n-C14:0) => CO2 + CoA + 3 H2O + Hexadecenoate (n-C16:1) + 3 NADP+  (cytosol)
   Genes: NP_bin_45_GM001581

17. Long-Chain-Fatty-Acid Coenzyme A Ligase
   ATP + CoA + Dodecanoate (n-C12:0) => AMP + Dodecanoyl-CoA (n-C12:0CoA) + Diphosphate  (cytosol)
   Genes: NP_bin_45_GM000256

18. Fatty acid CoA thioesterase  pentanoate
   H2O + Pentanoyl-CoA => CoA + H+ + Pentanoate  (cytosol)
   Genes: NP_bin_45_GM000883

19. Fatty acid  CoA ligase  pentanoate
   ATP + CoA + Pentanoate => AMP + Diphosphate + Pentanoyl-CoA  (cytosol)
   Genes: NP_bin_45_GM000256

20. Fatty acid CoA thioesterase  heptanoate
   H2O + Heptanoyl-COA => CoA + H+ + Heptanoate  (cytosol)
   Genes: NP_bin_45_GM000883

21. Acyl-CoA synthetase (7:0)
   ATP + CoA + Heptanoate => AMP + Heptanoyl-COA + Diphosphate  (cytosol)
   Genes: NP_bin_45_GM000256

22. Fatty acid CoA thioesterase  nonanoate
   H2O + Nonanoyl CoA => CoA + H+ + Nonanoate  (cytosol)
   Genes: NP_bin_45_GM000883

23. Fatty acid  CoA ligase  nonanoic acid
   ATP + CoA + Nonanoate => AMP + Nonanoyl CoA + Diphosphate  (cytosol)
   Genes: NP_bin_45_GM000256